AGORA2 Bifidobacterium animalis subsp lactis B420: Xenobiotics metabolism
Organism: Bifidobacterium animalis subsp lactis B420
23 reactions and 20 genes.

1. 2-Aryl-2-methylmalonate carboxy-lyase
   2-Aryl-2-methylmalonate + H+ <=> 2-Arylpropionate + CO2  (cytosol)
   Genes: W7Y_RS07205 or WP_004219148.1

2. alcophosphamide:NAD+ oxidoreductase
   Aldophosphamide + H+ + NADH <=> Alcophosphamide + NAD+  (cytosol)
   Genes: W7Y_RS00620 or W7Y_RS01890 or WP_014482678.1

3. 2-carboxybenzaldehyde dehydrogenase
   H2O + NAD+ + o-Formylbenzoic acid <=> 2 H+ + NADH + Phthalate  (cytosol)
   Genes: WP_004218522.1 or W7Y_RS01070

4. cis-3-Chloro-2-propene-1-ol:NAD+ oxidoreductase
   cis-3-Chloro-2-propene-1-ol + NAD+ <=> cis-3-Chloroallyl aldehyde + H+ + NADH  (cytosol)
   Genes: W7Y_RS00620 or WP_014482678.1 or W7Y_RS01890

5. Dichloromethane chloride-lyase (chloride-hydrolysing)
   Dichloromethane + H2O <=> 2 Hydrochloric Acid + formaldehyde  (cytosol)
   Genes: W7Y_RS00445

6. formaldehyde:NAD+ oxidoreductase (mycothiol-formylating)
   formaldehyde + Mycothiol + NAD+ <=> H+ + NADH + S-Formylmycothiol  (cytosol)
   Genes: WP_004218522.1 or W7Y_RS01070

7. 5-deoxy-5-fluorocytidine aminohydrolase
   5-Deoxy-5-fluorocytidine + H2O + H+ <=> 5-Deoxy-5-fluorouridine + Ammonium  (cytosol)
   Genes: W7Y_RS04900

8. 2,6-dioxo-6-phenylhexanoate:NADP+ delta2-oxidoreductase
   2,6-Dioxo-6-phenylhexanoate + NADP+ <=> 2,6-Dioxo-6-phenylhexa-3-enoate + H+ + NADPH  (cytosol)
   Genes: W7Y_RS05705

9. 5-fluorouridine monophosphate:diphosphate phospho-alpha-D-ribosyl-transferase
   5-Fluorouracil + H+ + 5-Phospho-alpha-D-ribose 1-diphosphate <=> 5-Fluorouridine monophosphate + Diphosphate  (cytosol)
   Genes: WP_004218848.1 or W7Y_RS02970 or WP_014482961.1

10. ATP:guanidinoethyyl-methyl-phosphate phosphotransferase
   ATP + Guanidinoethyl methyl phosphate <=> ADP + H+ + N-Phosphoguanidinoethyl methyl phosphate  (cytosol)
   Genes: W7Y_RS01010 or WP_004218141.1

11. 2-hydroxybiphenyl-2-sulfinate sulfohydrolase
   H2O + 2-(2-Hydroxyphenyl)benzenesulfinate <=> 2-Hydroxybiphenyl + H+ + Sulfite  (cytosol)
   Genes: W7Y_RS07865

12. Trichloroethanol:NAD+ Oxidoreductase, EC 1.1.1.1
   Chloral Hydrate + H+ + NADH => Trichloroethanol + H2O + NAD+  (cytosol)
   Genes: W7Y_RS00620 or W7Y_RS01890 or WP_014482678.1

13. 4-Hydroxymethylsalicylaldehyde: NAD+ Oxidoreductase
   2-Hydroxy-4-hydroxymethyl-benzaldehyde + H2O + NAD+ <=> 4-Hydroxymethylsalicylate + 2 H+ + NADH  (cytosol)
   Genes: WP_004218522.1 or W7Y_RS01070

14. 1-Hydroxy-2-naphthaldehyde: NAD+ Oxidoreductase
   1-Hydroxy-2-naphthaldehyde + H2O + NAD+ <=> 1-Hydroxy-2-naphthoate + 2 H+ + NADH  (cytosol)
   Genes: W7Y_RS01070 or WP_004218522.1

15. 4-hydroxy-5-phenyltetrahydro-1,3-oxazin-2-one:NAD+ oxidoreductase
   4-Hydroxy-5-phenyltetrahydro-1,3-oxazin-2-one + NAD+ <=> 5-Phenyl-1,3-oxazinane-2,4-dione + H+ + NADH  (cytosol)
   Genes: W7Y_RS00620 or WP_014482678.1 or W7Y_RS01890

16. ATP:5-methyldeoxycytidine-5-phosphate phosphotransferase
   ATP + Deoxy-5-methylcytidylate <=> 5-Methyldeoxycytidine diphosphate + ADP  (cytosol)
   Genes: WP_004218010.1

17. 3-Methylsalicylaldehyde: NAD+ Oxidoreductase
   H2O + 2-Hydroxy-3-methylbenzaldehyde + NAD+ <=> 3-Methylsalicylate + 2 H+ + NADH  (cytosol)
   Genes: W7Y_RS01070 or WP_004218522.1

18. 1-Naphthaldehyde: NAD+ Oxidoreductase
   1-Naphthaldehyde + H2O + NAD+ <=> alpha-Naphthoic acid + 2 H+ + NADH  (cytosol)
   Genes: W7Y_RS01070 or WP_004218522.1

19. 2-Naphthaldehyde: NAD+ Oxidoreductase
   2-Naphthaldehyde + H2O + NAD+ <=> beta-Naphthoic acid + 2 H+ + NADH  (cytosol)
   Genes: WP_004218522.1 or W7Y_RS01070

20. 2-phenyl-1,3-propanediol monocarbamate:NAD+ oxidoreductase
   2-Phenyl-1,3-propanediol monocarbamate + NAD+ <=> 3-Carbamoyl-2-phenylpropionaldehyde + H+ + NADH  (cytosol)
   Genes: W7Y_RS01890 or WP_014482678.1 or W7Y_RS00620

21. trans-3-Chloro-2-propene-1-ol:NAD+ oxidoreductase
   NAD+ + trans-3-Chloro-2-propene-1-ol <=> H+ + NADH + trans-3-Chloroallyl aldehyde  (cytosol)
   Genes: W7Y_RS00620 or W7Y_RS01890 or WP_014482678.1

22. 6-thioinosine 5-monophosphate:NAD+ oxidoreductase
   6-Thioinosine 5-monophosphate + H2O + NAD+ <=> 6-Thioxanthine 5-monophosphate + H+ + NADH  (cytosol)
   Genes: WP_004218753.1

23. ATP:viomycin O-phosphotransferase
   ATP + Viomycin <=> ADP + H+ + O-Phosphoviomycin  (cytosol)
   Genes: WP_004268723.1 or WP_004268646.1